# Cardiolipin Biosynthesis CL(16:0/18:3(9Z,12Z,15Z)/20:4(8Z,11Z,14Z,17Z)/20:4(8Z,11Z,14Z,17Z)) (SMP0083859, PW084877)

Organism: Caenorhabditis elegans
Category: Metabolic

## Summary
Cardiolipin (CL) is an important component of the inner mitochondrial membrane where it constitutes about 20% of the total lipid composition. It is essential for the optimal function of numerous enzymes that are involved in mitochondrial energy metabolism (Wikipedia). Cardiolipin biosynthesis occurs mainly in the mitochondria, but there also exists an alternative synthesis route for CDP-diacylglycerol that takes place in the endoplasmic reticulum. This second route may supplement this pathway. All membrane-localized enzymes are coloured dark green in the image. First, dihydroxyacetone phosphate (or glycerone phosphate) from glycolysis is used by the cytosolic enzyme glycerol-3-phosphate dehydrogenase [NAD(+)] to synthesize sn-glycerol 3-phosphate. Second, the mitochondrial outer membrane enzyme glycerol-3-phosphate acyltransferase esterifies an acyl-group to the sn-1 position of sn-glycerol 3-phosphate to form 1-acyl-sn-glycerol 3-phosphate (lysophosphatidic acid or LPA). Third, the enzyme 1-acyl-sn-glycerol-3-phosphate acyltransferase converts LPA into phosphatidic acid (PA or 1,2-diacyl-sn-glycerol 3-phosphate) by esterifying an acyl-group to the sn-2 position of the glycerol backbone. PA is then transferred to the inner mitochondrial membrane to continue cardiolipin synthesis. Fourth, magnesium-dependent phosphatidate cytidylyltransferase catalyzes the conversion of PA into CDP-diacylglycerol. Fifth, CDP-diacylglycerol--glycerol-3-phosphate 3-phosphatidyltransferase synthesizes phosphatidylglycerophosphate (PGP). Sixth, phosphatidylglycerophosphatase and protein-tyrosine phosphatase dephosphorylates PGP to form phosphatidylglycerol (PG). Last, cardiolipin synthase catalyzes the synthesis of cardiolipin by transferring a phosphatidyl group from a second CDP-diacylglycerol to PG.

## Reactions
1. NADH + Dihydroxyacetone phosphate + Hydrogen Ion => NAD + Glycerol 3-phosphate; catalysed by Glycerol-3-phosphate dehydrogenase [NAD(+)], cytoplasmic (gpdh-2)
2. Palmityl-CoA + Glycerol 3-phosphate => Coenzyme A + LPA(16:0/0:0); catalysed by Probable glycerol-3-phosphate acyltransferase, mitochondrial (acl-6)
3. alpha-Linolenoyl-CoA + LPA(16:0/0:0) => Coenzyme A + PA(16:0/18:3(9Z,12Z,15Z)); catalysed by Putative 1-acyl-sn-glycerol-3-phosphate acyltransferase acl-1 (acl-1)
4. Transport: PA(16:0/18:3(9Z,12Z,15Z)) [Mitochondrial Outer Membrane] => PA(16:0/18:3(9Z,12Z,15Z)) [Mitochondrial Inner Membrane]
5. PA(16:0/18:3(9Z,12Z,15Z)) + Cytidine triphosphate => CDP-DG(16:0/18:3(9Z,12Z,15Z)) + Pyrophosphate; catalysed by Phosphatidate cytidylyltransferase (cdgs-1); EC 2.7.7.41
6. CDP-DG(16:0/18:3(9Z,12Z,15Z)) + Glycerol 3-phosphate => Cytidine monophosphate + PGP(16:0/18:3(9Z,12Z,15Z)); catalysed by CDP-diacylglycerol--glycerol-3-phosphate 3-phosphatidyltransferase (pgs-1); EC 2.7.8.5
7. Water + PGP(16:0/18:3(9Z,12Z,15Z)) => PG(16:0/18:3(9Z,12Z,15Z)) + Phosphate; catalysed by Uncharacterized protein (F13D11.3)
8. PG(16:0/18:3(9Z,12Z,15Z)) + CDP-DG(20:4(8Z,11Z,14Z,17Z)/20:4(8Z,11Z,14Z,17Z)) => Cytidine monophosphate + CL(16:0/18:3(9Z,12Z,15Z)/20:4(8Z,11Z,14Z,17Z)/20:4(8Z,11Z,14Z,17Z)); catalysed by Probable cardiolipin synthase (CMP-forming) (crls-1)

## Linked pathways
Glycolysis via Dihydroxyacetone phosphate

## Proteins
Probable glycerol-3-phosphate dehydrogenase 2 (gpdh-2, P34517); Probable cardiolipin synthase (CMP-forming) (crls-1, O01916); Uncharacterized protein (F13D11.3, Q19388); CDP-diacylglycerol--glycerol-3-phosphate 3-phosphatidyltransferase (pgs-1, Q9BL79); Phosphatidate cytidylyltransferase (cdgs-1, P53439); Putative 1-acyl-sn-glycerol-3-phosphate acyltransferase acl-1 (acl-1, Q93841); Probable glycerol-3-phosphate acyltransferase, mitochondrial (acl-6, Q22949)

## Metabolites
CDP-DG(16:0/18:3(9Z,12Z,15Z)); CDP-DG(20:4(8Z,11Z,14Z,17Z)/20:4(8Z,11Z,14Z,17Z)); CL(16:0/18:3(9Z,12Z,15Z)/20:4(8Z,11Z,14Z,17Z)/20:4(8Z,11Z,14Z,17Z)); Coenzyme A; Cytidine monophosphate; Cytidine triphosphate; Dihydroxyacetone phosphate; Glycerol 3-phosphate; Hydrogen Ion; LPA(16:0/0:0); NAD; NADH; PA(16:0/18:3(9Z,12Z,15Z)); PG(16:0/18:3(9Z,12Z,15Z)); PGP(16:0/18:3(9Z,12Z,15Z)); Palmityl-CoA; Phosphate; Pyrophosphate; Water; alpha-Linolenoyl-CoA